Pathway: alpha-Linolenic acid metabolism - Campylobacter jejuni subsp. jejuni 00-6200
KEGG pathway cjw00592
Organism: Campylobacter jejuni subsp. jejuni 00-6200 (Prokaryotes > Bacteria > Campylobacterota > Campylobacter)
Derived from the reference map by orthology, which does not show that the pathway is active here.
Class: Metabolism > Lipid metabolism

Reactions:
  Phosphatidylcholine => (9Z,12Z,15Z)-Octadecatrienoic acid. Phosphatidylcholine + H2O <=> 1-Acyl-sn-glycero-3-phosphocholine + (9Z,12Z,15Z)-Octadecatrienoic acid (R07859, EC 3.1.1.4). Catalysed by phospholipase A1/A2: PJ18_06935.
  Phosphatidylcholine => (9Z,12Z,15Z)-Octadecatrienoic acid. Phosphatidylcholine + H2O <=> 2-Acyl-sn-glycero-3-phosphocholine + (9Z,12Z,15Z)-Octadecatrienoic acid (R07860, EC 3.1.1.32). Catalysed by phospholipase A1/A2: PJ18_06935.
